AGORA2 Lactobacillus reuteri 100 23: Citric acid cycle
Organism: Lactobacillus reuteri 100 23
6 reactions and 8 genes.
Reactions are grouped by the subsystem they have in other AGORA2 strains.

1. ATP-Citrate Lyase (ACITL), EC 2.3.3.8, 4.1.3.6
   ATP + Citrate + CoA -> Acetyl-CoA + ADP + Oxaloacetate + phosphate  (cytoplasm)
   Genes: WP_035170464.1
   Rhea 21163; KEGG R00352; MetaNetX MNXR95268

2. ITP oxaloacetate carboxy lyase adding ITP phosphoenolpyruvate forming, irreversible (OAACLi)
   ITP(3-) + Oxaloacetate -> CO2 + IDP(3-) + Phosphoenolpyruvate  (cytoplasm)
   Genes: LREU23DRAFT_RS01135

3. phosphoenolpyruvate carboxykinase (PPCK), EC 4.1.1.49
   ATP + Oxaloacetate -> ADP + CO2 + Phosphoenolpyruvate  (cytoplasm)
   Genes: 349123.6.445_20.peg

4. succinate dehydrogenase (SUCD1), EC 1.3.5.2
   FAD + Succinate <-> FADH2 + Fumarate  (cytoplasm)
   Genes: LREU23DRAFT_RS03615 or LREU23DRAFT_RS06500
   MetaNetX MNXR82874

5. Fumarase (FUM), EC 4.2.1.2
   Fumarate + H2O <-> L-malate  (cytoplasm)
   Genes: 349123.6.718_36.peg
   Rhea 12463; KEGG R01082; MetaNetX MNXR99705

6. malic enzyme (NAD) (ME1), EC 1.1.1.38
   L-malate + NAD+ -> CO2 + NADH + Pyruvate  (cytoplasm)
   Genes: LREU23DRAFT_RS03625 or WP_003664644.1
   MetaNetX MNXR3470